Cardiolipin Biosynthesis CL(a-13:0/a-17:0/a-17:0/a-15:0) (SMP0044345, PW045249)

Organism: Homo sapiens
Category: Disease

Description:
Cardiolipin (CL) is an important component of the inner mitochondrial membrane where it constitutes about 20% of the total lipid composition. It is essential for the optimal function of numerous enzymes that are involved in mitochondrial energy metabolism. (Wikipedia) Cardiolipin biosynthesis occurs mainly in the mitochondria, but there also exists an alternative synthesis route for CDP-diacylglycerol that takes place in the endoplasmic reticulum. This second route may supplement this pathway. All membrane-localized enzymes are coloured dark green in the image. First, dihydroxyacetone phosphate (or glycerone phosphate) from glycolysis is used by the cytosolic enzyme glycerol-3-phosphate dehydrogenase [NAD(+)] to synthesize sn-glycerol 3-phosphate. Second, the mitochondrial outer membrane enzyme glycerol-3-phosphate acyltransferase esterifies an acyl-group to the sn-1 position of sn-glycerol 3-phosphate to form 1-acyl-sn-glycerol 3-phosphate (lysophosphatidic acid or LPA). Third, the enzyme 1-acyl-sn-glycerol-3-phosphate acyltransferase converts LPA into phosphatidic acid (PA or 1,2-diacyl-sn-glycerol 3-phosphate) by esterifying an acyl-group to the sn-2 position of the glycerol backbone. PA is then transferred to the inner mitochondrial membrane to continue cardiolipin synthesis. Fourth, magnesium-dependent phosphatidate cytidylyltransferase catalyzes the conversion of PA into CDP-diacylglycerol. Fifth, CDP-diacylglycerol--glycerol-3-phosphate 3-phosphatidyltransferase synthesizes phosphatidylglycerophosphate (PGP). Sixth, phosphatidylglycerophosphatase and protein-tyrosine phosphatase dephosphorylates PGP to form phosphatidylglycerol (PG). Last, cardiolipin synthase catalyzes the synthesis of cardiolipin by transferring a phosphatidyl group from a second CDP-diacylglycerol to PG. It requires a divalent metal cation cofactor. Newly synthesized cardiolipins undergo remodeling, a process carried out by the enzyme tafazzin. A mutated tafazzin gene disrupts this post-synthetic remodeling and causes Barth syndrome (BTHS), an X-linked human disease (PMID: 16973164). BTHS patients seem to lack acyl specificity and consequently, many potential cardiolipin species can exist (PMID: 16226238).

Reactions and transport:
1. NADH + Dihydroxyacetone phosphate + Hydrogen Ion => NAD + Glycerol 3-phosphate; catalyst: Glycerol-3-phosphate dehydrogenase [NAD(+)], cytoplasmic (GPD1)
2. Anteisotridecanoyl-CoA + Glycerol 3-phosphate => Coenzyme A + LPA(a-13:0/0:0); catalyst: Glycerol-3-phosphate acyltransferase 1, mitochondrial (GPAM)
3. Anteisoheptadecanoyl-CoA + LPA(a-13:0/0:0) => Coenzyme A + PA(a-13:0/a-17:0); catalyst: 1-acyl-sn-glycerol-3-phosphate acyltransferase epsilon (AGPAT5)
4. Cytidine triphosphate + PA(a-13:0/a-17:0) => CDP-DG(a-13:0/a-17:0) + Pyrophosphate; catalyst: Phosphatidate cytidylyltransferase 2 (CDS2); EC 2.7.7.41
5. CDP-DG(a-13:0/a-17:0) + Glycerol 3-phosphate => Cytidine monophosphate + PGP(a-13:0/a-17:0); catalyst: CDP-diacylglycerol--glycerol-3-phosphate 3-phosphatidyltransferase, mitochondrial (PGS1); EC 2.7.8.5
6. Water + PGP(a-13:0/a-17:0) => PG(a-13:0/a-17:0) + Phosphate; catalyst: Phosphatidylglycerophosphatase and protein-tyrosine phosphatase 1 (PTPMT1)
7. PG(a-13:0/a-17:0) + CDP-DG(a-17:0/a-15:0) => Cytidine monophosphate + CL(a-13:0/a-17:0/a-17:0/a-15:0); catalyst: Cardiolipin synthase (CRLS1)

Linked pathways:
Glycolysis via Dihydroxyacetone phosphate

Proteins:
Phosphatidate cytidylyltransferase 2 (CDS2, O95674); Cardiolipin synthase (CRLS1, Q9UJA2); CDP-diacylglycerol--glycerol-3-phosphate 3-phosphatidyltransferase, mitochondrial (PGS1, Q32NB8); Glycerol-3-phosphate acyltransferase 1, mitochondrial (GPAM, Q9HCL2); Glycerol-3-phosphate dehydrogenase [NAD(+)], cytoplasmic (GPD1, P21695); Phosphatidylglycerophosphatase and protein-tyrosine phosphatase 1 (PTPMT1, Q8WUK0); 1-acyl-sn-glycerol-3-phosphate acyltransferase epsilon (AGPAT5, Q9NUQ2)

Metabolites:
Anteisoheptadecanoyl-CoA; Anteisotridecanoyl-CoA; CDP-DG(a-13:0/a-17:0); CDP-DG(a-17:0/a-15:0); CL(a-13:0/a-17:0/a-17:0/a-15:0); Coenzyme A; Cytidine monophosphate; Cytidine triphosphate; Dihydroxyacetone phosphate; Glycerol 3-phosphate; Hydrogen Ion; LPA(a-13:0/0:0); NAD; NADH; PA(a-13:0/a-17:0); PG(a-13:0/a-17:0); PGP(a-13:0/a-17:0); Phosphate; Pyrophosphate; Water

References:
PMID 16678169, PMID 21173190, PMID 22409430, PMID 18238778, PMID 16460752, PMID 24549054, PMID 7772607, PMID 14702039, PMID 17974005